A KEGG organism pathway
Organism: Mycobacterium sp. EPa45 (Prokaryotes > Bacteria > Actinomycetota > Mycobacterium)
Genes are placed on KEGG's reference pathway by orthology. The organism may not use every step.

[Reaction sequence 1]
1) L-Glutamate => N-Acetyl-L-glutamate. Acetyl-CoA + L-Glutamate <=> CoA + N-Acetyl-L-glutamate (R00259, EC 2.3.1.1). Catalysed by amino-acid N-acetyltransferase: AB431_11660; glutamate N-acetyltransferase / amino-acid N-acetyltransferase: AB431_17880; N-acetylglutamate synthase: AB431_03320.
2) N-Acetyl-L-glutamate => N-Acetyl-L-glutamate 5-phosphate. ATP + N-Acetyl-L-glutamate <=> ADP + N-Acetyl-L-glutamate 5-phosphate (R02649, EC 2.7.2.8). Catalysed by acetylglutamate kinase: AB431_17875.
3) N-Acetyl-L-glutamate 5-phosphate => N-Acetyl-L-glutamate 5-semialdehyde. N-Acetyl-L-glutamate 5-semialdehyde + Orthophosphate + NADP+ <=> N-Acetyl-L-glutamate 5-phosphate + NADPH + H+ (R03443, EC 1.2.1.38). Catalysed by N-acetyl-gamma-glutamyl-phosphate reductase: AB431_17885.
4) N-Acetyl-L-glutamate 5-semialdehyde => N-Acetylornithine. N-Acetylornithine + 2-Oxoglutarate <=> N-Acetyl-L-glutamate 5-semialdehyde + L-Glutamate (R02283, EC 2.6.1.11). Catalysed by acetylornithine/N-succinyldiaminopimelate aminotransferase: AB431_17870.
5) N-Acetylornithine <=> L-Ornithine. N-Acetylornithine + L-Glutamate <=> L-Ornithine + N-Acetyl-L-glutamate (R02282, EC 2.3.1.35). Catalysed by glutamate N-acetyltransferase / amino-acid N-acetyltransferase: AB431_17880.

[Reaction sequence 2 (genes listed for only part of it)]
1) Ammonia => L-Glutamine. ATP + L-Glutamate + Ammonia <=> ADP + Orthophosphate + L-Glutamine (R00253, EC 6.3.1.2). Catalysed by glutamine synthetase: AB431_20090, AB431_20455, AB431_27410, AB431_18945, AB431_18980, AB431_16700, AB431_19545, AB431_11065.
2) L-Glutamine => Carbamoyl phosphate. 2 ATP + L-Glutamine + HCO3- + H2O <=> 2 ADP + Orthophosphate + L-Glutamate + Carbamoyl phosphate (R00575, EC 6.3.5.5). Catalysed by carbamoyl-phosphate synthase large subunit: carB (AB431_13205); carbamoyl-phosphate synthase small subunit: AB431_13200.
3) Carbamoyl phosphate => L-Citrulline. Carbamoyl phosphate + L-Ornithine <=> Orthophosphate + L-Citrulline (R01398, EC 2.1.3.3). Catalysed by ornithine carbamoyltransferase: AB431_17865.
4) L-Citrulline => N-(L-Arginino)succinate. ATP + L-Citrulline + L-Aspartate <=> AMP + Diphosphate + N-(L-Arginino)succinate (R01954, EC 6.3.4.5). Catalysed by argininosuccinate synthase: AB431_17855.
5) N-(L-Arginino)succinate => L-Arginine. Reaction R01086. No gene is listed for this step.
6) L-Arginine => CO2 + Ammonia. L-Arginine + 2 H2O <=> L-Ornithine + CO2 + 2 Ammonia (R13308, EC 3.5.3.27). Catalysed by arginine dihydrolase: AB431_05510.

[Further reactions]
* L-Glutamate <=> Ammonia. L-Glutamate + NAD+ + H2O <=> 2-Oxoglutarate + Ammonia + NADH + H+ (R00243, EC 1.4.1.2). Catalysed by glutamate dehydrogenase: AB431_20685.
* L-Arginine <=> L-Citrulline. L-Arginine + H2O <=> L-Citrulline + Ammonia (R00552, EC 3.5.3.6). Catalysed by arginine deiminase: AB431_23730.
* L-Glutamine => Ammonia. L-Glutamine + H2O <=> L-Glutamate + Ammonia (R00256, EC 3.5.1.2, 6.3.5.5). Catalysed by carbamoyl-phosphate synthase large subunit: carB; carbamoyl-phosphate synthase small subunit: AB431_13200; phosphoribosylformylglycinamidine synthase subunit PurQ / glutaminase: AB431_25405.
* Urea <=> Urea-1-carboxylate. ATP + Urea + HCO3- <=> ADP + Orthophosphate + Urea-1-carboxylate (R00774, EC 6.3.4.6). Catalysed by urea/guanidine carboxylase: AB431_19020.
* Urea => Ammonia + HCO3-. Urea + 2 H2O <=> HCO3- + 2 Ammonia (R13420, EC 3.5.1.5). Catalysed by urease subunit alpha: ureC (AB431_16935); urease subunit beta: ureB (AB431_16940); urease subunit gamma: AB431_16945.
* 2-Oxoglutarate => L-Glutamate. L-Alanine + 2-Oxoglutarate <=> Pyruvate + L-Glutamate (R00258, EC 2.6.1.2). Catalysed by alanine-synthesizing transaminase: AB431_02655, AB431_08610.

Name of this pathway: Arginine biosynthesis - Mycobacterium sp. EPa45
KEGG pathway mye00220
Class: Metabolism > Amino acid metabolism

[Modules complete in this genome]
* Ornithine biosynthesis, glutamate => ornithine (M00028)
